Carbapenem biosynthesis - Paenibacillus sp. YPG26
KEGG pathway payg00332
Organism: Paenibacillus sp. YPG26 (Prokaryotes > Bacteria > Bacilli > Paenibacillus)
Derived from the reference map by orthology, which does not show that the pathway is active here.
Only part of this genome's gene assignments is listed here.
Class: Metabolism > Biosynthesis of other secondary metabolites

Reactions
  L-Glutamate => L-Glutamyl 5-phosphate. ATP + L-Glutamate <=> ADP + L-Glutamyl 5-phosphate (R00239, EC 2.7.2.11). Catalysed by glutamate 5-kinase: proB (LDO05_08750).
